iJL197 (jclachance/iJL208): Amino acid salvage
Organism: an organism or community that the file does not name
17 reactions and 9 genes.

- L-alanyl-L-aspartate + H2O ⇌ L-Alanine + L-Aspartate in the cytosol. aminopeptidase, encoded by Mfl056 or (Mfl070 and Mfl071 and Mfl072) or Mfl145 or Mfl241 or Mfl379.
- H2O + met-L-ala-L ⇌ L-Alanine + L-Methionine in the cytosol. aminopeptidase, encoded by Mfl056 or (Mfl070 and Mfl071 and Mfl072) or Mfl145 or Mfl241 or Mfl379.
- ala-L-gln-L + H2O ⇌ L-Alanine + L-Glutamine in the cytosol. aminopeptidase, encoded by Mfl056 or (Mfl070 and Mfl071 and Mfl072) or Mfl145 or Mfl241 or Mfl379.
- ala-L-glu-L + H2O ⇌ L-Alanine + L-Glutamate in the cytosol. aminopeptidase, encoded by Mfl056 or (Mfl070 and Mfl071 and Mfl072) or Mfl145 or Mfl241 or Mfl379.
- L-alanylglycine + H2O ⇌ L-Alanine + Glycine in the cytosol. aminopeptidase, encoded by Mfl056 or (Mfl070 and Mfl071 and Mfl072) or Mfl145 or Mfl241 or Mfl379.
- Alanylhistidine + H2O ⇌ L-Alanine + L-Histidine in the cytosol. aminopeptidase, encoded by Mfl056 or (Mfl070 and Mfl071 and Mfl072) or Mfl145 or Mfl241 or Mfl379.
- N-L-Alanyl-L-leucine + H2O ⇌ L-Alanine + L-Leucine in the cytosol. aminopeptidase, encoded by Mfl056 or (Mfl070 and Mfl071 and Mfl072) or Mfl145 or Mfl241 or Mfl379.
- N-L-alanyl-L-threonine + H2O ⇌ L-Alanine + L-Threonine in the cytosol. aminopeptidase, encoded by Mfl056 or (Mfl070 and Mfl071 and Mfl072) or Mfl145 or Mfl241 or Mfl379.
- glycyl-L-glutamic acid + H2O ⇌ L-Glutamate + Glycine in the cytosol. aminopeptidase, encoded by Mfl056 or (Mfl070 and Mfl071 and Mfl072) or Mfl145 or Mfl241 or Mfl379.
- N-Glycyl-L-methionine + H2O ⇌ Glycine + L-Methionine in the cytosol. aminopeptidase, encoded by Mfl056 or (Mfl070 and Mfl071 and Mfl072) or Mfl145 or Mfl241 or Mfl379.
- N-glycyl-L-aspartic acid + H2O ⇌ L-Aspartate + Glycine in the cytosol. aminopeptidase, encoded by Mfl056 or (Mfl070 and Mfl071 and Mfl072) or Mfl145 or Mfl241 or Mfl379.
- L-Proline, 1-glycyl- + H2O ⇌ Glycine + L-Proline in the cytosol. aminopeptidase, encoded by Mfl056 or (Mfl070 and Mfl071 and Mfl072) or Mfl145 or Mfl241 or Mfl379.
- glycyl-L-asparagine + H2O ⇌ L-Asparagine + Glycine in the cytosol. aminopeptidase, encoded by Mfl056 or (Mfl070 and Mfl071 and Mfl072) or Mfl145 or Mfl241 or Mfl379.
- L-Glycylglutamine + H2O ⇌ L-Glutamine + Glycine in the cytosol. aminopeptidase, encoded by Mfl056 or (Mfl070 and Mfl071 and Mfl072) or Mfl145 or Mfl241 or Mfl379.
- L-Serine + 5,6,7,8-Tetrahydrofolate ⇌ Glycine + H2O + 5,10-Methylenetetrahydrofolate in the cytosol. glycine hydroxymethyltransferase, reversible (EC 2.1.2.1), encoded by Mfl106.
- Cys-Gly + H2O ⇌ L-Cysteine + Glycine in the cytosol. membrane alanyl aminopeptidase, no gene assigned.
- 1-Pyrroline-5-carboxylate + 2 H+ + NADPH → NADP+ + L-Proline in the cytosol. pyrroline-5-carboxylate reductase (EC 1.5.1.2), encoded by Mfl045.

Genes: Mfl056, Mfl070, Mfl071, Mfl072, Mfl145, Mfl241, Mfl379, Mfl106, Mfl045